# Cardiolipin Biosynthesis CL(22:5(7Z,10Z,13Z,16Z,19Z)/18:0/20:2(11Z,14Z)/18:0) (SMP0239147)

Organism: Homo sapiens
Category: Metabolite Pathway / Metabolic

## Reactions among these elements
1. Dihydroxyacetone phosphate + NADH => Glycerol 3-phosphate + NAD; catalysed by Glycerol-3-phosphate dehydrogenase [NAD(+)], cytoplasmic (GPD1)
2. Clupanodonoyl-CoA + Glycerol 3-phosphate => Coenzyme A + LysoPA(22:5(7Z,10Z,13Z,16Z,19Z)/0:0); catalysed by Glycerol-3-phosphate acyltransferase (GPAM)
3. LysoPA(22:5(7Z,10Z,13Z,16Z,19Z)/0:0) + Stearoyl-CoA => PA(22:5(7Z,10Z,13Z,16Z,19Z)/18:0) + Coenzyme A; catalysed by 1-Acyl-sn-glycerol-3-phosphate acyltransferase epsilon (AGPAT5)
4. Cytidine triphosphate + PA(22:5(7Z,10Z,13Z,16Z,19Z)/18:0) => Pyrophosphate + CDP-DG(22:5(7Z,10Z,13Z,16Z,19Z)/18:0); catalysed by Phosphatidate cytidylyltransferase 2 (CDS2)
5. CDP-DG(22:5(7Z,10Z,13Z,16Z,19Z)/18:0) + Glycerol 3-phosphate => PGP(22:5(7Z,10Z,13Z,16Z,19Z)/18:0) + Cytidine monophosphate; catalysed by CDP-diacylglycerol--glycerol-3-phosphate 3-phosphatidyltransferase, mitochondrial (PGS1)

## Proteins
Glycerol-3-phosphate dehydrogenase [NAD(+)], cytoplasmic (GPD1, P21695); 1-Acyl-sn-glycerol-3-phosphate acyltransferase epsilon (AGPAT5, Q9NUQ2); Phosphatidate cytidylyltransferase 2 (CDS2, O95674); CDP-diacylglycerol--glycerol-3-phosphate 3-phosphatidyltransferase, mitochondrial (PGS1, Q32NB8); Phosphatidylglycerophosphatase and protein-tyrosine phosphatase 1 (PTPMT1, Q8WUK0); Cardiolipin synthase (CRLS1, Q9UJA2); Glycerol-3-phosphate acyltransferase

## Genes in the diagram
GPAM

## Metabolites
CDP-DG(22:5(7Z,10Z,13Z,16Z,19Z)/18:0); Clupanodonoyl-CoA; Coenzyme A; Cytidine monophosphate; Cytidine triphosphate; Dihydroxyacetone phosphate; Glycerol 3-phosphate; Hydrogen Ion; LysoPA(22:5(7Z,10Z,13Z,16Z,19Z)/0:0); NAD; NADH; PA(22:5(7Z,10Z,13Z,16Z,19Z)/18:0); PG(16:0/16:0); PGP(22:5(7Z,10Z,13Z,16Z,19Z)/18:0); Phosphate; Pyrophosphate; Stearoyl-CoA; Water

## Description
Cardiolipin (CL) is an important component of the inner mitochondrial membrane where it constitutes about 20% of the total lipid composition. It is essential for the optimal function of numerous enzymes that are involved in mitochondrial energy metabolism (Wikipedia). Cardiolipin biosynthesis occurs mainly in the mitochondria, but there also exists an alternative synthesis route for CDP-diacylglycerol that takes place in the endoplasmic reticulum. This second route may supplement this pathway. All membrane-localized enzymes are coloured dark green in the image. First, dihydroxyacetone phosphate (or glycerone phosphate) from glycolysis is used by the cytosolic enzyme glycerol-3-phosphate dehydrogenase [NAD(+)] to synthesize sn-glycerol 3-phosphate. Second, the mitochondrial outer membrane enzyme glycerol-3-phosphate acyltransferase esterifies an acyl-group to the sn-1 position of sn-glycerol 3-phosphate to form 1-acyl-sn-glycerol 3-phosphate (lysophosphatidic acid or LPA). Third, the enzyme 1-acyl-sn-glycerol-3-phosphate acyltransferase converts LPA into phosphatidic acid (PA or 1,2-diacyl-sn-glycerol 3-phosphate) by esterifying an acyl-group to the sn-2 position of the glycerol backbone. PA is then transferred to the inner mitochondrial membrane to continue cardiolipin synthesis. Fourth, magnesium-dependent phosphatidate cytidylyltransferase catalyzes the conversion of PA into CDP-diacylglycerol. Fifth, CDP-diacylglycerol--glycerol-3-phosphate 3-phosphatidyltransferase synthesizes phosphatidylglycerophosphate (PGP). Sixth, phosphatidylglycerophosphatase and protein-tyrosine phosphatase dephosphorylates PGP to form phosphatidylglycerol (PG). Last, cardiolipin synthase catalyzes the synthesis of cardiolipin by transferring a phosphatidyl group from a second CDP-diacylglycerol to PG. It requires a divalent metal cation cofactor.

## References
PMID 16678169, PMID 21173190, PMID 22409430, PMID 16460752, PMID 24549054, PMID 7772607, PMID 14702039, PMID 17974005